A KEGG organism pathway
Organism: Geobacter pickeringii (Prokaryotes > Bacteria > Thermodesulfobacteriota > Geobacter)
The steps and any description are KEGG's general ones. This genome's genes are matched to them by orthology.

Reaction sequence 1:
1) Pyruvate => (S)-2-Acetolactate. (S)-2-Acetolactate + CO2 <=> 2 Pyruvate (R00226, EC 2.2.1.6). Catalysed by acetolactate synthase I/II/III large subunit: GPICK_06055; acetolactate synthase I/III small subunit: GPICK_06060.
2) (S)-2-Acetolactate <=> 3-Hydroxy-3-methyl-2-oxobutanoic acid (R05071, EC 1.1.1.86). Catalysed by ketol-acid reductoisomerase: GPICK_06065.
3) 3-Hydroxy-3-methyl-2-oxobutanoic acid => (R)-2,3-Dihydroxy-3-methylbutanoate. (R)-2,3-Dihydroxy-3-methylbutanoate + NADP+ <=> 3-Hydroxy-3-methyl-2-oxobutanoic acid + NADPH + H+ (R04440, EC 1.1.1.86). Catalysed by ketol-acid reductoisomerase: GPICK_06065.
  Alternative to steps 2-3: (S)-2-Acetolactate => (R)-2,3-Dihydroxy-3-methylbutanoate. (R)-2,3-Dihydroxy-3-methylbutanoate + NADP+ <=> (S)-2-Acetolactate + NADPH + H+ (R04439, EC 1.1.1.86). Catalysed by ketol-acid reductoisomerase: GPICK_06065.
4) (R)-2,3-Dihydroxy-3-methylbutanoate => 3-Methyl-2-oxobutanoic acid. (R)-2,3-Dihydroxy-3-methylbutanoate <=> 3-Methyl-2-oxobutanoic acid + H2O (R04441, EC 4.2.1.9). Catalysed by dihydroxy-acid dehydratase: GPICK_06050.
5) 3-Methyl-2-oxobutanoic acid <=> L-Valine. L-Valine + 2-Oxoglutarate <=> 3-Methyl-2-oxobutanoic acid + L-Glutamate (R01214, EC 2.6.1.42). Catalysed by branched-chain amino acid aminotransferase: GPICK_03895.
6) New starting compound: 2-Oxobutanoate => (S)-2-Aceto-2-hydroxybutanoate. Pyruvate + 2-Oxobutanoate <=> (S)-2-Aceto-2-hydroxybutanoate + CO2 (R08648, EC 2.2.1.6). Catalysed by acetolactate synthase I/II/III large subunit: GPICK_06055; acetolactate synthase I/III small subunit: GPICK_06060.
7) (S)-2-Aceto-2-hydroxybutanoate <=> (R)-3-Hydroxy-3-methyl-2-oxopentanoate (R05069, EC 1.1.1.86). Catalysed by ketol-acid reductoisomerase: GPICK_06065.
8) (R)-3-Hydroxy-3-methyl-2-oxopentanoate => (R)-2,3-Dihydroxy-3-methylpentanoate. (R)-2,3-Dihydroxy-3-methylpentanoate + NADP+ <=> (R)-3-Hydroxy-3-methyl-2-oxopentanoate + NADPH + H+ (R05068, EC 1.1.1.86). Catalysed by ketol-acid reductoisomerase: GPICK_06065.
9) (R)-2,3-Dihydroxy-3-methylpentanoate => (S)-3-Methyl-2-oxopentanoic acid. (R)-2,3-Dihydroxy-3-methylpentanoate <=> (S)-3-Methyl-2-oxopentanoic acid + H2O (R05070, EC 4.2.1.9). Catalysed by dihydroxy-acid dehydratase: GPICK_06050.
10) (S)-3-Methyl-2-oxopentanoic acid <=> L-Isoleucine. L-Isoleucine + 2-Oxoglutarate <=> (S)-3-Methyl-2-oxopentanoic acid + L-Glutamate (R02199, EC 2.6.1.42). Catalysed by branched-chain amino acid aminotransferase: GPICK_03895.

Reaction sequence 2:
1) Oxaloacetate + Acetyl-CoA => Citrate. Citrate + CoA <=> Acetyl-CoA + H2O + Oxaloacetate (R00351, EC 2.3.3.1). Catalysed by citrate synthase: GPICK_04615, GPICK_11140.
2) Citrate => Isocitrate. Citrate <=> cis-Aconitate + H2O (R01325, EC 4.2.1.3). Catalysed by aconitate hydratase 2 / 2-methylisocitrate dehydratase: GPICK_07405; aconitate hydratase A / 2-methylisocitrate dehydratase: GPICK_11525. Then: Isocitrate <=> cis-Aconitate + H2O (R01900, EC 4.2.1.3). Catalysed by aconitate hydratase 2 / 2-methylisocitrate dehydratase: GPICK_07405; aconitate hydratase A / 2-methylisocitrate dehydratase: GPICK_11525. Alternatively: Citrate <=> Isocitrate (R01324, EC 4.2.1.3). Catalysed by aconitate hydratase 2 / 2-methylisocitrate dehydratase: GPICK_07405; aconitate hydratase A / 2-methylisocitrate dehydratase: GPICK_11525.
3) Isocitrate => 2-Oxoglutarate. Isocitrate + NADP+ <=> Oxalosuccinate + NADPH + H+ (R01899, EC 1.1.1.42). Catalysed by isocitrate dehydrogenase: GPICK_08735. Then: Oxalosuccinate <=> 2-Oxoglutarate + CO2 (R00268, EC 1.1.1.42). Catalysed by isocitrate dehydrogenase: GPICK_08735. Alternatively: Isocitrate + NADP+ <=> 2-Oxoglutarate + CO2 + NADPH + H+ (R00267, EC 1.1.1.42). Catalysed by isocitrate dehydrogenase: GPICK_08735.

Reaction sequence 3:
1) L-Glutamate => N-Acetyl-L-glutamate. Acetyl-CoA + L-Glutamate <=> CoA + N-Acetyl-L-glutamate (R00259, EC 2.3.1.1). Catalysed by amino-acid N-acetyltransferase: GPICK_05415; glutamate N-acetyltransferase / amino-acid N-acetyltransferase: GPICK_05435.
2) N-Acetyl-L-glutamate => N-Acetyl-L-glutamate 5-phosphate. ATP + N-Acetyl-L-glutamate <=> ADP + N-Acetyl-L-glutamate 5-phosphate (R02649, EC 2.7.2.8). Catalysed by acetylglutamate kinase: GPICK_01440.
3) N-Acetyl-L-glutamate 5-phosphate => N-Acetyl-L-glutamate 5-semialdehyde. N-Acetyl-L-glutamate 5-semialdehyde + Orthophosphate + NADP+ <=> N-Acetyl-L-glutamate 5-phosphate + NADPH + H+ (R03443, EC 1.2.1.38). Catalysed by N-acetyl-gamma-glutamyl-phosphate reductase: argC (GPICK_03220).
4) N-Acetyl-L-glutamate 5-semialdehyde => N-Acetylornithine. N-Acetylornithine + 2-Oxoglutarate <=> N-Acetyl-L-glutamate 5-semialdehyde + L-Glutamate (R02283, EC 2.6.1.11). Catalysed by acetylornithine/N-succinyldiaminopimelate aminotransferase: GPICK_01445.
5) N-Acetylornithine => L-Ornithine. N-Acetylornithine + L-Glutamate <=> L-Ornithine + N-Acetyl-L-glutamate (R02282, EC 2.3.1.35). Catalysed by glutamate N-acetyltransferase / amino-acid N-acetyltransferase: GPICK_05435.

Reaction sequence 4:
1) 3-Methyl-2-oxobutanoic acid + Acetyl-CoA => alpha-Isopropylmalate. alpha-Isopropylmalate + CoA <=> Acetyl-CoA + 3-Methyl-2-oxobutanoic acid + H2O (R01213, EC 2.3.3.13). Catalysed by 2-isopropylmalate synthase: GPICK_04625, GPICK_06080, GPICK_07085.
2) alpha-Isopropylmalate => (2R,3S)-3-Isopropylmalate. alpha-Isopropylmalate <=> 2-Isopropylmaleate + H2O (R03968, EC 4.2.1.33). Catalysed by 3-isopropylmalate/(R)-2-methylmalate dehydratase large subunit: GPICK_06095; 3-isopropylmalate/(R)-2-methylmalate dehydratase small subunit: GPICK_06100. Then: (2R,3S)-3-Isopropylmalate <=> 2-Isopropylmaleate + H2O (R04001, EC 4.2.1.33). Catalysed by 3-isopropylmalate/(R)-2-methylmalate dehydratase large subunit: GPICK_06095; 3-isopropylmalate/(R)-2-methylmalate dehydratase small subunit: GPICK_06100.
3) (2R,3S)-3-Isopropylmalate => 4-Methyl-2-oxopentanoate. (2R,3S)-3-Isopropylmalate + NAD+ <=> (2S)-2-Isopropyl-3-oxosuccinate + NADH + H+ (R04426, EC 1.1.1.85). Catalysed by 3-isopropylmalate dehydrogenase: GPICK_03190. Then: 4-Methyl-2-oxopentanoate + CO2 <=> (2S)-2-Isopropyl-3-oxosuccinate (R01652). Non-enzymatic.

Reaction sequence 5:
1) Pyruvate + Thiamin diphosphate => 2-(alpha-Hydroxyethyl)thiamine diphosphate. Pyruvate + Thiamin diphosphate <=> 2-(alpha-Hydroxyethyl)thiamine diphosphate + CO2 (R00014, EC 1.2.4.1, 2.2.1.6). Catalysed by pyruvate dehydrogenase E1 component subunit alpha: GPICK_11515, GPICK_12870; pyruvate dehydrogenase E1 component subunit beta: GPICK_11500, GPICK_12875; acetolactate synthase I/II/III large subunit: GPICK_06055; acetolactate synthase I/III small subunit: GPICK_06060.
2) 2-(alpha-Hydroxyethyl)thiamine diphosphate + Enzyme N6-(lipoyl)lysine <=> [Dihydrolipoyllysine-residue acetyltransferase] S-acetyldihydrolipoyllysine + Thiamin diphosphate (R03270, EC 1.2.4.1). Catalysed by pyruvate dehydrogenase E1 component subunit alpha: GPICK_11515, GPICK_12870; pyruvate dehydrogenase E1 component subunit beta: GPICK_11500, GPICK_12875.
3) [Dihydrolipoyllysine-residue acetyltransferase] S-acetyldihydrolipoyllysine => Acetyl-CoA + Enzyme N6-(dihydrolipoyl)lysine. Acetyl-CoA + Enzyme N6-(dihydrolipoyl)lysine <=> CoA + [Dihydrolipoyllysine-residue acetyltransferase] S-acetyldihydrolipoyllysine (R02569, EC 2.3.1.12). Catalysed by pyruvate dehydrogenase E2 component (dihydrolipoyllysine-residue acetyltransferase): GPICK_11495, GPICK_12880.
  Alternative to steps 1-3: Pyruvate => Acetyl-CoA. Pyruvate + CoA + NAD+ <=> Acetyl-CoA + CO2 + NADH + H+ (R00209, EC 1.2.1.104). Catalysed by pyruvate dehydrogenase E1 component subunit alpha: GPICK_11515, GPICK_12870; pyruvate dehydrogenase E1 component subunit beta: GPICK_11500, GPICK_12875; dihydrolipoyl dehydrogenase: GPICK_10090, GPICK_11530; pyruvate dehydrogenase E2 component (dihydrolipoyllysine-residue acetyltransferase): GPICK_11495, GPICK_12880. Alternatively: 2 Reduced ferredoxin + Acetyl-CoA + CO2 + 2 H+ <=> 2 Oxidized ferredoxin + Pyruvate + CoA (R01196, EC 1.2.7.1, 1.2.7.11). Catalysed by 2-oxoglutarate/2-oxoacid ferredoxin oxidoreductase subunit alpha: GPICK_01140, GPICK_06305, GPICK_08720; 2-oxoglutarate/2-oxoacid ferredoxin oxidoreductase subunit beta: GPICK_01145, GPICK_06310, GPICK_08715; pyruvate-ferredoxin/flavodoxin oxidoreductase: GPICK_15655. Alternatively: Pyruvate + CoA + Oxidized flavodoxin <=> Acetyl-CoA + CO2 + Reduced flavodoxin (R10866, EC 1.2.8.1). Catalysed by pyruvate-ferredoxin/flavodoxin oxidoreductase: GPICK_15655.
4) Enzyme N6-(dihydrolipoyl)lysine => Enzyme N6-(lipoyl)lysine. Enzyme N6-(dihydrolipoyl)lysine + NAD+ <=> Enzyme N6-(lipoyl)lysine + NADH + H+ (R07618, EC 1.8.1.4). Catalysed by dihydrolipoyl dehydrogenase: GPICK_10090, GPICK_11530.

Reaction sequence 6 (genes listed for only part of it):
1) Pyruvate => (R)-2-Methylmalate. Reaction R07399. No gene is listed for this step.
2) (R)-2-Methylmalate => 2-Methylmaleate. (R)-2-Methylmalate <=> 2-Methylmaleate + H2O (R03896, EC 4.2.1.35). Catalysed by 3-isopropylmalate/(R)-2-methylmalate dehydratase large subunit: GPICK_06095; 3-isopropylmalate/(R)-2-methylmalate dehydratase small subunit: GPICK_06100.
3) 2-Methylmaleate => D-erythro-3-Methylmalate. 2-Methylmaleate + H2O <=> D-erythro-3-Methylmalate (R03898, EC 4.2.1.35). Catalysed by 3-isopropylmalate/(R)-2-methylmalate dehydratase large subunit: GPICK_06095; 3-isopropylmalate/(R)-2-methylmalate dehydratase small subunit: GPICK_06100.
4) D-erythro-3-Methylmalate => 2-Oxobutanoate. 2-Oxobutanoate + CO2 + NADH + H+ <=> D-erythro-3-Methylmalate + NAD+ (R00994, EC 1.1.1.85). Catalysed by 3-isopropylmalate dehydrogenase: GPICK_03190.

Further reactions:
  L-Aspartate => 4-Phospho-L-aspartate. ATP + L-Aspartate <=> ADP + 4-Phospho-L-aspartate (R00480, EC 2.7.2.4). Catalysed by aspartate kinase: GPICK_07080.
  4-Phospho-L-aspartate => L-Aspartate 4-semialdehyde. L-Aspartate 4-semialdehyde + Orthophosphate + NADP+ <=> 4-Phospho-L-aspartate + NADPH + H+ (R02291, EC 1.2.1.11). Catalysed by aspartate-semialdehyde dehydrogenase: GPICK_03195, GPICK_03200.
  2-Oxoglutarate <=> L-Glutamate. L-Alanine + 2-Oxoglutarate <=> Pyruvate + L-Glutamate (R00258, EC 2.6.1.2). Catalysed by alanine-synthesizing transaminase: GPICK_15160.
  Links 2-Oxoglutarate + L-Phenylalanine and L-Glutamate + Phenylpyruvate. L-Phenylalanine + 2-Oxoglutarate <=> Phenylpyruvate + L-Glutamate (R00694, EC 2.6.1.1). Catalysed by aspartate aminotransferase: GPICK_09910; aspartate aminotransferase: GPICK_05085.
  Links 2-Oxoglutarate + L-Tyrosine and L-Glutamate + 3-(4-Hydroxyphenyl)pyruvate. L-Tyrosine + 2-Oxoglutarate <=> 3-(4-Hydroxyphenyl)pyruvate + L-Glutamate (R00734, EC 2.6.1.1). Catalysed by aspartate aminotransferase: GPICK_09910; aspartate aminotransferase: GPICK_05085.
  2-Oxoglutarate => Succinyl-CoA. 2 Reduced ferredoxin + Succinyl-CoA + CO2 + 2 H+ <=> 2 Oxidized ferredoxin + 2-Oxoglutarate + CoA (R01197, EC 1.2.7.11, 1.2.7.3). Catalysed by 2-oxoglutarate/2-oxoacid ferredoxin oxidoreductase subunit alpha: GPICK_01140, GPICK_06305, GPICK_08720; 2-oxoglutarate/2-oxoacid ferredoxin oxidoreductase subunit beta: GPICK_01145, GPICK_06310, GPICK_08715; 2-oxoglutarate ferredoxin oxidoreductase subunit delta: GPICK_06300, GPICK_08725; 2-oxoglutarate ferredoxin oxidoreductase subunit gamma: GPICK_01150, GPICK_06315, GPICK_08710.
  2-Oxoglutarate => Succinyl-CoA. 2-Oxoglutarate + CoA + NAD+ <=> Succinyl-CoA + CO2 + NADH + H+ (R08549, EC 1.2.1.105). Catalysed by 2-oxoglutarate dehydrogenase E1 component: sucA (GPICK_11545); dihydrolipoyl dehydrogenase: GPICK_10090, GPICK_11530; 2-oxoglutarate dehydrogenase E2 component (dihydrolipoamide succinyltransferase): GPICK_11540.
  2-Oxoadipate => Glutaryl-CoA. 2-Oxoadipate + CoA + NAD+ <=> Glutaryl-CoA + CO2 + NADH + H+ (R01933, EC 1.2.1.-). Catalysed by dihydrolipoyl dehydrogenase: GPICK_10090, GPICK_11530; 2-oxoglutarate dehydrogenase E2 component (dihydrolipoamide succinyltransferase): GPICK_11540.
  3-Methyl-2-oxobutanoic acid => 2-Methylpropanoyl-CoA. 3-Methyl-2-oxobutanoic acid + CoA + NAD+ <=> 2-Methylpropanoyl-CoA + CO2 + NADH + H+ (R01210, EC 1.2.1.25). Catalysed by dihydrolipoyl dehydrogenase: GPICK_10090, GPICK_11530.
  2-Oxobutanoate <=> (S)-2-Aminobutanoate. (S)-2-Aminobutanoate + 2-Oxoglutarate <=> 2-Oxobutanoate + L-Glutamate (R10991, EC 2.6.1.42). Catalysed by branched-chain amino acid aminotransferase: GPICK_03895.
  (S)-3-Methyl-2-oxopentanoic acid => (S)-2-Methylbutanoyl-CoA. (S)-3-Methyl-2-oxopentanoic acid + CoA + NAD+ <=> (S)-2-Methylbutanoyl-CoA + CO2 + NADH + H+ (R03171, EC 1.2.1.25). Catalysed by dihydrolipoyl dehydrogenase: GPICK_10090, GPICK_11530.
  Oxaloacetate <=> L-Aspartate. L-Aspartate + 2-Oxoglutarate <=> Oxaloacetate + L-Glutamate (R00355, EC 2.6.1.1). Catalysed by aspartate aminotransferase: GPICK_09910; aspartate aminotransferase: GPICK_05085.
  alpha-Isopropylmalate => (2R,3S)-3-Isopropylmalate. (2R,3S)-3-Isopropylmalate <=> alpha-Isopropylmalate (R10170, EC 4.2.1.33). Catalysed by 3-isopropylmalate/(R)-2-methylmalate dehydratase large subunit: GPICK_06095; 3-isopropylmalate/(R)-2-methylmalate dehydratase small subunit: GPICK_06100.
  (2R,3S)-3-Isopropylmalate => 4-Methyl-2-oxopentanoate. (2R,3S)-3-Isopropylmalate + NAD+ <=> 4-Methyl-2-oxopentanoate + CO2 + NADH + H+ (R10052, EC 1.1.1.85). Catalysed by 3-isopropylmalate dehydrogenase: GPICK_03190.
  4-Methyl-2-oxopentanoate <=> L-Leucine. L-Leucine + 2-Oxoglutarate <=> 4-Methyl-2-oxopentanoate + L-Glutamate (R01090, EC 2.6.1.42). Catalysed by branched-chain amino acid aminotransferase: GPICK_03895.
  4-Methyl-2-oxopentanoate => 3-Methylbutanoyl-CoA. 4-Methyl-2-oxopentanoate + CoA + NAD+ <=> 3-Methylbutanoyl-CoA + CO2 + NADH + H+ (R01651, EC 1.2.1.25). Catalysed by dihydrolipoyl dehydrogenase: GPICK_10090, GPICK_11530.
  2-(2'-Methylthio)ethylmalic acid <=> 3-(2'-Methylthio)ethylmalic acid (R08620, EC 4.2.1.170). Catalysed by 3-isopropylmalate/(R)-2-methylmalate dehydratase large subunit: GPICK_06095.
  Links 2-Oxo-5-methylthiopentanoic acid and Homomethionine. 2-Oxo-5-methylthiopentanoic acid + L-Amino acid <=> Homomethionine + 2-Oxo acid (R08622, EC 2.6.1.-). Catalysed by branched-chain amino acid aminotransferase: GPICK_03895.
  2-(3'-Methylthio)propylmalic acid <=> 3-(3'-Methylthio)propylmalic acid (R08624, EC 4.2.1.170). Catalysed by 3-isopropylmalate/(R)-2-methylmalate dehydratase large subunit: GPICK_06095.
  Links 2-Oxo-6-methylthiohexanoic acid and Dihomomethionine. 2-Oxo-6-methylthiohexanoic acid + L-Amino acid <=> Dihomomethionine + 2-Oxo acid (R08626, EC 2.6.1.-). Catalysed by branched-chain amino acid aminotransferase: GPICK_03895.
  2-(4'-Methylthio)butylmalic acid <=> 3-(4'-Methylthio)butylmalic acid (R08628, EC 4.2.1.170). Catalysed by 3-isopropylmalate/(R)-2-methylmalate dehydratase large subunit: GPICK_06095.
  2-(5'-Methylthio)pentylmalic acid <=> 3-(5'-Methylthio)pentylmalic acid (R08634, EC 4.2.1.170). Catalysed by 3-isopropylmalate/(R)-2-methylmalate dehydratase large subunit: GPICK_06095.
  2-(6'-Methylthio)hexylmalic acid <=> 3-(6'-Methylthio)hexylmalic acid (R08641, EC 4.2.1.170). Catalysed by 3-isopropylmalate/(R)-2-methylmalate dehydratase large subunit: GPICK_06095.
  2-(7'-Methylthio)heptylmalic acid <=> 3-(7'-Methylthio)heptylmalic acid (R08645, EC 4.2.1.170). Catalysed by 3-isopropylmalate/(R)-2-methylmalate dehydratase large subunit: GPICK_06095.

Name of this pathway: 2-Oxocarboxylic acid metabolism - Geobacter pickeringii
KEGG pathway gpi01210
Class: Pathway map

Modules complete in this genome:
  Valine/isoleucine biosynthesis, pyruvate => valine / 2-oxobutanoate => isoleucine (M00019)
  Ornithine biosynthesis, glutamate => ornithine (M00028)
  Citrate cycle, first carbon oxidation, oxaloacetate => 2-oxoglutarate (M00010)
  Citrate cycle, second carbon oxidation, 2-oxoglutarate => oxaloacetate (M00011)
  Leucine biosynthesis, 2-oxoisovalerate => 2-oxoisocaproate (M00432)
  Pyruvate oxidation, pyruvate => acetyl-CoA (M00307)
